Lactobacillus paraplantarum DSM 10667 (Tjmoutinho/Lactobacillus): genome-scale metabolic model of Lactiplantibacillus paraplantarum DSM 10667
File 1423789.3.xml in the GitHub repository Tjmoutinho/Lactobacillus.

The model has 1086 reactions, 1144 metabolites and 654 genes. Metabolites by compartment: cytosol 1047, extracellular 97.
The model file names no subsystems; reactions are grouped by the subsystem or pathway that their identifiers have in BiGG, VMH, KEGG or MetaCyc, so a group may be only a fragment of its pathway.

Subsystems (reactions, genes):
- Reactions with no subsystem: 279, 248
- Transport: 106, 114
- Exchange and demand reactions: 98, 0
- Purine metabolism: 46, 40
- Pyrimidine metabolism: 43, 40
- Glycolysis / Gluconeogenesis: 21, 49
- Arginine and proline metabolism: 20, 16
- Glycine, serine and threonine metabolism: 20, 27
- Cysteine and methionine metabolism: 18, 20
- Fatty acid biosynthesis: 18, 5
- Phenylalanine, tyrosine and tryptophan biosynthesis: 16, 15
- Porphyrin and chlorophyll metabolism: 16, 3
- Amino sugar and nucleotide sugar metabolism: 15, 18
- Histidine metabolism: 14, 14
- Alanine, aspartate and glutamate metabolism: 13, 20
- Galactose metabolism: 13, 18
- Folate biosynthesis: 12, 9
- Pentose phosphate pathway: 12, 18
- Pantothenate and CoA biosynthesis: 11, 8
- One carbon pool by folate: 11, 7
- Pentose and glucuronate interconversions: 10, 15
- Glycerophospholipid metabolism: 10, 12
- Terpenoid backbone biosynthesis: 9, 11
- Pyruvate metabolism: 9, 17
- Starch and sucrose metabolism: 8, 15
- Propanoate metabolism: 8, 14
- Riboflavin metabolism: 8, 6
- Thiamine metabolism: 8, 7
- Fructose and mannose metabolism: 8, 9
- Nicotinate and nicotinamide metabolism: 8, 10
- Peptidoglycan biosynthesis: 7, 5
- Lysine biosynthesis: 7, 4
- Vitamin B6 metabolism: 7, 4
- Glyoxylate and dicarboxylate metabolism: 7, 8
- Naphthalene degradation: 7, 5
- Ubiquinone and other terpenoid-quinone biosynthesis: 7, 8
- Primary bile acid biosynthesis: 6, 4
- Anthocyanin biosynthesis: 6, 1
- Sphingolipid metabolism: 4, 3
- Atrazine degradation: 4, 3
- Geraniol degradation: 4, 2
- Steroid biosynthesis: 4, 1
- Retinol metabolism: 4, 5
- Carbon fixation in photosynthetic organisms: 4, 6
- Glutathione metabolism: 4, 4
- Methane metabolism: 3, 5
- Phenylalanine metabolism: 3, 3
- beta-Alanine metabolism: 3, 3
- Phosphonate and phosphinate metabolism: 3, 3
- Lysine degradation: 3, 2
- Aminobenzoate degradation: 3, 2
- Valine, leucine and isoleucine degradation: 3, 1
- superpathway of chorismate metabolism: 3, 2
- Streptomycin biosynthesis: 3, 4
- Drug metabolism - cytochrome P450: 3, 4
- Tryptophan metabolism: 3, 2
- Glycerolipid metabolism: 3, 8
- D-Glutamine and D-glutamate metabolism: 3, 3
- Limonene and pinene degradation: 2, 1
- Taurine and hypotaurine metabolism: 2, 4
- Inositol phosphate metabolism: 2, 1
- Arachidonic acid metabolism: 2, 1
- Ether lipid metabolism: 2, 1
- Polycyclic aromatic hydrocarbon degradation: 2, 1
- Chloroalkane and chloroalkene degradation: 2, 4
- sophoraflavanone G biosynthesis: 2, 2
- Fatty Acid Degradation: 2, 4
- D-Alanine metabolism: 2, 2
- Carotenoid biosynthesis: 2, 4
- Glycosphingolipid biosynthesis - ganglio series: 2, 2
- Benzoate degradation: 2, 3
- Zeatin biosynthesis: 2, 1
- Drug metabolism - other enzymes: 2, 2
- Tyrosine metabolism: 2, 7
- Biosynthesis of siderophore group nonribosomal peptides: 1, 1
- S-adenosyl-L-methionine cycle I: 1, 1
- superpathway of purines degradation in plants: 1, 1
- homospermidine biosynthesis: 1, 1
- (aminomethyl)phosphonate degradation: 1, 1
- Tropane, piperidine and pyridine alkaloid biosynthesis: 1, 1
- 2-deoxy-D-glucose 6-phosphate degradation: 1, 1
- pyruvate fermentation to opines: 1, 1
- L-proline biosynthesis II (from arginine): 1, 2
- poly(ribitol phosphate) wall teichoic acid biosynthesis I (B. subtilis): 1, 1
- fructan biosynthesis: 1, 3
- glycerol degradation I: 1, 5
- citrate lyase activation: 1, 1
- Clavulanic acid biosynthesis: 1, 2
- Synthesis and degradation of ketone bodies: 1, 1
- Lipoic acid metabolism: 1, 2
- Flavone and flavonol biosynthesis: 1, 1
- Butanoate metabolism: 1, 1
- rubber biosynthesis: 1, 1
- Nitrogen metabolism: 1, 1
- glycerol degradation V: 1, 4
- heterolactic fermentation: 1, 2
- ATP biosynthesis: 1, 4
- Citrate cycle (TCA cycle): 1, 1
- Lipopolysaccharide biosynthesis: 1, 1
- superpathway of methylglyoxal degradation: 1, 2
- aerobic respiration I (cytochrome c): 1, 1
- dibenzothiophene desulfurization: 1, 3
- lactose degradation II: 1, 1
- Cyanoamino acid metabolism: 1, 1
- ophiobolin F biosynthesis: 1, 3
- Metabolism of xenobiotics by cytochrome P450: 1, 4
- Ascorbate and aldarate metabolism: 1, 1
- L-methionine salvage from L-homocysteine: 1, 1
- L-lysine biosynthesis V: 1, 1
- Sesquiterpenoid and triterpenoid biosynthesis: 1, 1
- Styrene degradation: 1, 1
- C5-Branched dibasic acid metabolism: 1, 1
- sedoheptulose bisphosphate bypass: 1, 3
- pentose phosphate pathway (oxidative branch) I: 1, 1
- superpathway of pentose and pentitol degradation: 1, 1
- superpathway of ergosterol biosynthesis I: 1, 0
- L-isoleucine degradation I: 1, 0
- enterobacterial common antigen biosynthesis: 1, 0
- L-leucine degradation I: 1, 0

Biomass reaction GramPositiveBiomass auto biomass: 41.2914 ATP + 0.00793966 NAD + 0.00793966 NADP + 0.00793966 CoA + 0.00793966 FAD + 0.00793966 Pyridoxal phosphate + 0.00793966 S-Adenosyl-L-methionine + 0.261005 L-Glutamate + 0.00793966 Heme + 0.00793966 Mn2+ + 0.409331 Glycine + 0.00793966 Zn2+ + 0.267561 L-Alanine + 0.0424026 GTP + 0.323695 L-Lysine + 0.148326 L-Aspartate + 0.00793966 GSH + 0.00793966 Sulfate + 0.193398 L-Arginine + 0.0261242 CTP + 0.261005 L-Glutamine + 0.216753 L-Serine + 0.00793966 TPP + 0.00793966 Cu2+ + 0.113498 L-Methionine + 0.0282247 UTP + 0.00793966 Ca2+ + 0.0544956 L-Tryptophan + 0.176189 L-Phenylalanine + 41.257 H+ + 0.11104 L-Tyrosine + 0.056954 L-Cysteine + 0.00793966 Tetrahydrofolate + 0.00793966 Cl- + 0.34746 L-Leucine + 0.0151361 dATP + 0.00793966 Putrescine + 0.0819482 L-Histidine + 0.161028 L-Proline + 0.148326 L-Asparagine + 0.00793966 Co2+ + 0.307716 L-Valine + 0.186842 L-Threonine + 0.00793966 Calomide + 0.00793966 10-Formyltetrahydrofolate + 0.00793966 K+ + 0.00793966 Riboflavin + 0.0117391 dGTP + 0.00793966 Mg + 0.00793966 Spermidine + 0.270429 L-Isoleucine + 0.00793966 5-Methyltetrahydrofolate + 0.0117391 dCTP + 0.0151361 TTP + 0.00793966 Siroheme + 0.00180606 Bactoprenyl diphosphate + 0.00793966 Fe2+ + 0.00793966 fe3 + 0.00180606 tcam + 0.00793966 ACP + 0.00793966 2-Demethylmenaquinone 8 + 0.00793966 Menaquinone 8 + 0.00858713 phosphatidylethanolamine dioctadecanoyl + 0.00858713 Phosphatidylglycerol dioctadecanoyl + 0.00793966 Ubiquinone-8 + 0.00180606 Peptidoglycan polymer (n subunits) + 0.00180606 glycerol teichoic acid (n=45), linked, unsubstituted + 0.00180606 glycerol teichoic acid (n=45), linked, D-ala substituted + 0.00180606 glycerol teichoic acid (n=45), linked, glucose substituted + 0.00858713 Diisoheptadecanoylphosphatidylethanolamine + 0.00858713 Dianteisoheptadecanoylphosphatidylethanolamine + 0.00858713 Diisoheptadecanoylphosphatidylglycerol + 0.00858713 Dianteisoheptadecanoylphosphatidylglycerol + 0.00180606 Stearoyllipoteichoic acid (n=24), linked, unsubstituted + 0.00180606 Isoheptadecanoyllipoteichoic acid (n=24), linked, unsubstituted + 0.00180606 Anteisoheptadecanoyllipoteichoic acid (n=24), linked, unsubstituted + 0.00180606 Stearoyllipoteichoic acid (n=24), linked, glucose substituted + 0.00180606 Isoheptadecanoyllipoteichoic acid (n=24), linked, glucose substituted + 0.00180606 Anteisoheptadecanoyllipoteichoic acid (n=24), linked, glucose substituted + 0.00180606 Stearoyllipoteichoic acid (n=24), linked, N-acetyl-D-glucosamine + 0.00180606 Isoheptadecanoyllipoteichoic acid (n=24), linked, N-acetyl-D-glucosamine + 0.00180606 Anteisoheptadecanoyllipoteichoic acid (n=24), linked, N-acetyl-D-glucosamine + 0.00180606 Stearoyllipoteichoic acid (n=24), linked, D-alanine substituted + 0.00180606 Isoheptadecanoyllipoteichoic acid (n=24), linked, D-alanine substituted + 0.00180606 Anteisoheptadecanoyllipoteichoic acid (n=24), linked, D-alanine substituted + 0.00858713 Stearoylcardiolipin (B. subtilis) + 0.00858713 Isoheptadecanoylcardiolipin (B. subtilis) + 0.00858713 Anteisoheptadecanoylcardiolipin (B. subtilis) + Protein biosynthesis + DNA replication + RNA transcription => 45.354 H2O + 41.257 ADP + 41.2491 Phosphate + 0.184897 PPi + 0.00793966 Dimethylbenzimidazole + 0.00793966 Cobinamide + Biomass + 0.00793966 apo-ACP + 0.00722423 Peptidoglycan polymer (n-1 subunits)